Lipopolysaccharide Biosynthesis / Recycling in Fervidobacterium pennivorans DSM 9078
Subsystem of KBase model GCF_000235405.2, a genome-scale metabolic model of Fervidobacterium pennivorans DSM 9078. It holds 10 reactions.
The model file names no subsystems; reactions are grouped by the subsystem or pathway that their identifiers have in BiGG, VMH, KEGG or MetaCyc, so a group may be only a fragment of its pathway.

- ATP + heptosyl-heptosyl-kdo2-lipidA -> ADP + 4 H+ + phospho-heptosyl-heptosyl-kdo2-lipidA in the cytosol. LPS heptose kinase I (LPS core synthesis), no gene assigned.
- ADP-L-glycero-D-manno-heptose + phospho-heptosyl-heptosyl-kdo2-lipidA -> ADP + heptosyl-phospho-heptosyl-heptosyl-kdo2-lipidA in the cytosol. heptosyltransferase III (LPS core synthesis), no gene assigned.
- ATP + heptosyl-phospho-heptosyl-heptosyl-kdo2-lipidA -> ADP + H+ + phospho-heptosyl-phospho-heptosyl-heptosyl-kdo2-lipidA in the cytosol. LPS heptose kinase II (LPS core synthesis), no gene assigned.
- CMP-KDO + phospho-heptosyl-phospho-heptosyl-heptosyl-kdo2-lipidA -> CMP + H+ + kdo-phospho-heptosyl-phospho-heptosyl-heptosyl-kdo2-lipidA in the cytosol. 3-deoxy-D-manno-octulosonic acid transferase III (LPS core biosynthesis), no gene assigned.
- 4 H+ + dTDP-rhamnose + kdo-phospho-heptosyl-phospho-heptosyl-heptosyl-kdo2-lipidA -> dTDP + inner core oligosaccharide lipid A in the cytosol. rhamnosyltransferase I (LPS core biosynthesis), no gene assigned.
- UDP-glucose + inner core oligosaccharide lipid A -> UDP + 4 H+ + glucosyl-inner core oligosaccharide lipid A in the cytosol. glucosyltransferase I (LPS core synthesis), no gene assigned.
- UDP-glucose + glucosyl-inner core oligosaccharide lipid A -> UDP + galactosyl-glucosyl-inner core oligosaccharide lipid A in the cytosol. galactosyltransferase I (LPS core synthesis), no gene assigned.
- UDP-glucose + galactosyl-glucosyl-inner core oligosaccharide lipid A -> UDP + glucosyl-galactosyl-glucosyl-inner core oligosaccharide lipid A in the cytosol. glucosyltransferase II (LPS core synthesis), no gene assigned.
- UDP-glucose + glucosyl-galactosyl-glucosyl-inner core oligosaccharide lipid A -> UDP + glucosyl-glucosyl-galactosyl-glucosyl-inner core oligosaccharide lipid A in the cytosol. glucosyltransferase III (LPS core synthesis), no gene assigned.
- ADP-L-glycero-D-manno-heptose + glucosyl-glucosyl-galactosyl-glucosyl-inner core oligosaccharide lipid A -> ADP + core oligosaccharide lipid A in the cytosol. heptosyltransferase IV (LPS core synthesis), no gene assigned.